A KEGG organism pathway
Organism: Pseudomonas aeruginosa YL84 (Prokaryotes > Bacteria > other Gammaproteobacteria > Pseudomonas)
The steps and any description are KEGG's general ones. This genome's genes are matched to them by orthology.

Interactions and regulation (reference wiring, genes placed by orthology):
- Key: -> activation, -| inhibition, => induced expression, =| repressed expression, --- binding, -+- dissociation, ..> indirect effect, -/- lost interaction, ... state change.
- AI22_26295 [fruB]/AI22_27305 [fruB] -> AI22_26285 [fruA] (phosphorylation)
- AI22_26290 [fruK] is linked to beta-D-Fructose 1,6-bisphosphate (relation type not given)
- N-Acetyl-D-glucosamine is linked to AI22_27310 [nagE] (relation type not given)
- AI22_27310 [nagE] is linked to N-Acetyl-D-glucosamine 6-phosphate (relation type not given)
- AI22_02195 [ptsP] -> AI22_09820 [ptsO] (phosphorylation)
- AI22_09820 [ptsO] -> AI22_09830 [ptsN] (phosphorylation)
- Nitrogen is linked to AI22_09830 [ptsN] (relation type not given)

Genes:
- AI22_27310: N-acetyl-D-glucosamine phosphotransferase system transporter [K02804; EC 2.7.1.193]
- AI22_26295: PTS fructose transporter subunit IIA [K23993; EC 2.7.3.9, 2.7.1.202]
- AI22_27305: N-acetyl-D-glucosamine phosphotransferase system transporter [K23993; EC 2.7.3.9, 2.7.1.202]
- AI22_26285: PTS fructose transporter subunit IIBC [K02770; EC 2.7.1.202]
- AI22_26290: 1-phosphofructokinase [K00882; EC 2.7.1.56]
- AI22_02195: phosphoenolpyruvate-protein phosphotransferase [K08484; EC 2.7.3.9]
- AI22_09820: phosphocarrier protein HPr [K08485]
- AI22_09830: PTS fructose transporter subunit IIA [K02806; EC 2.7.1.-]

This pathway is Phosphotransferase system (PTS) - Pseudomonas aeruginosa YL84.
KEGG pathway paeg02060
Class: Environmental Information Processing > Membrane transport
